One subsystem of EMBL GEMs Christensenella minuta DSM 22607, a genome-scale metabolic model of Christensenella minuta DSM 22607: 10 reactions and 8 genes.
The model file names no subsystems; reactions are grouped by the subsystem or pathway that their identifiers have in BiGG, VMH, KEGG or MetaCyc, so a group may be only a fragment of its pathway.

reaction | equation | compartment | EC | gene rule | PMID
Citramalate synthase | Acetyl-CoA + H2O + Pyruvate -> Coenzyme A + H+ + Citramalate | cytosol | - | cimA | -
Citramalate dehydratase | Citramalate <-> H2O + Citraconate | cytosol | - | - | -
3-methylmalate hydratase | H2O + Citraconate <-> D-erythro-3-Methylmalate | cytosol | 4.2.1.35 | - | -
3-methylmalate dehydrogenase | Nicotinamide adenine dinucleotide + D-erythro-3-Methylmalate -> H+ + Nicotinamide adenine dinucleotide - reduced + 2-methyl-3-oxosuccinate | cytosol | 1.1.1 | leuB | -
2-methyl-3-oxosuccinate decarboxylation | H+ + 2-methyl-3-oxosuccinate -> 2-Oxobutanoate + CO2 | cytosol | 4.1.1.3 | none (spontaneous) | -
LL-diaminopimelate aminotransferase | LL-2,6-Diaminoheptanedioate + 2-Oxoglutarate -> L-Glutamate + H+ + H2O + 2,3,4,5-Tetrahydrodipicolinate | cytosol | 2.6.1.83 | B1H56_RS11840 | -
Ornithine transacetylase | N2-Acetyl-L-ornithine + L-Glutamate <-> N-Acetyl-L-glutamate + Ornithine | cytosol | 2.3.1.35 | B1H56_RS04600 | -
Phenylacetate-CoA ligase (hydroxyphenylacetate) | ATP + Coenzyme A + 4-Hydroxyphenylacetate -> AMP + Diphosphate + 4 Hydroxyphenylacetyl CoA C29H42N7O18P3S | cytosol | 6.2.1.- | B1H56_RS03295 or B1H56_RS08145 | -
Phenylacetate-CoA ligase (indoleacetate) | ATP + Coenzyme A + Indole 3 acetate -> AMP + Diphosphate + S-2-(indol-3-yl)acetyl-CoA | cytosol | - | B1H56_RS03295 or B1H56_RS08145 | -
Pyridoxal-5-phosphate synthase | Glyceraldehyde 3-phosphate + L-Glutamine + Alpha-D-Ribose 5-phosphate -> L-Glutamate + H+ + 3 H2O + Phosphate + Pyridoxal 5'-phosphate | cytosol | - | pdxS and pdxT | -

Genes: leuB, cimA, B1H56_RS11840, B1H56_RS04600, B1H56_RS03295, B1H56_RS08145, pdxS, pdxT

Subsystem: Amino Acid Metabolism